One subsystem of JX_bin_8_pep (JianfengLiu1/Biohydrogen_GEMs_iMeta), a genome-scale metabolic model of an organism or community that the file does not name: 15 reactions and 7 genes.
The model file names no subsystems; reactions are grouped by the subsystem or pathway that their identifiers have in BiGG, VMH, KEGG or MetaCyc, so a group may be only a fragment of its pathway.

reaction | equation | compartment | EC | gene rule | PMID
Homoserine O trans acetylase | Acetyl-CoA + L-Homoserine => O Acetyl L homoserine + CoA | cytosol | 2.3.1.31 | JX_bin_8_GM000818 | -
O acetylhomoserine  thiol  lyase | O Acetyl L homoserine + Methanethiol => Acetate + H+ + L-Methionine | cytosol | 2.5.1.49 | JX_bin_8_GM001072 | -
Methionine adenosyltransferase | ATP + H2O + L-Methionine => S-Adenosyl-L-methionine + Phosphate + Diphosphate | cytosol | 2.5.1.6 | JX_bin_8_GM001637 | -
Homocysteine S-methyltransferase | S-Adenosyl-L-methionine + L-Homocysteine => S-Adenosyl-L-homocysteine + H+ + L-Methionine | cytosol | 2.1.1.10 | JX_bin_8_GM001737 | -
Adenosylhomocysteinase | S-Adenosyl-L-homocysteine + H2O <=> Adenosine + L-Homocysteine | cytosol | 3.3.1.1 | JX_bin_8_GM000117 | -
Methionine synthase | 5-Methyltetrahydrofolate + L-Homocysteine => H+ + L-Methionine + 5,6,7,8-Tetrahydrofolate | cytosol | 2.1.1.13 | JX_bin_8_GM001737 | -
Methionine oxidation (spontaneous) | Hydrogen peroxide + L-Methionine => H2O + L-Methionine Sulfoxide | cytosol | - | none (spontaneous) | -
L-methionine-S-oxide reductase | L-Methionine Sulfoxide + Reduced thioredoxin => H2O + L-Methionine + Oxidized thioredoxin | cytosol | 1.8.4.13, 1.8.4.14 | JX_bin_8_GM001135 | -
Methionine oxidation 2 (spontaneous) | Hydrogen peroxide + L-Methionine => H2O + L-methionine-R-sulfoxide | cytosol | - | none (spontaneous) | -
L-methionine-R-sulfoxide reductase | L-methionine-R-sulfoxide + Reduced thioredoxin => H2O + L-Methionine + Oxidized thioredoxin | cytosol | 1.8.4.14 | JX_bin_8_GM001135 | -
O acetylhomoserine  thiol  lyase | O Acetyl L homoserine + Hydrogen sulfide => Acetate + H+ + L-Homocysteine | cytosol | 2.5.1.49 | JX_bin_8_GM001072 | -
Homoserine O-succinyltransferase | L-Homoserine + Succinyl-CoA => CoA + O-Succinyl-L-homoserine | cytosol | 2.3.1.46 | JX_bin_8_GM000818 | -
O-succinylhomoserine lyase (L-cysteine) | L-Cysteine + O-Succinyl-L-homoserine => L-Cystathionine + H+ + Succinate | cytosol | 2.5.1.48 | JX_bin_8_GM001072 | -
Cystathionine b-lyase | L-Cystathionine + H2O => L-Homocysteine + Ammonium + Pyruvate | cytosol | 4.4.1.8 | JX_bin_8_GM000068 | -
O succinylhomoserine lyase  elimination   reversible | H2O + O-Succinyl-L-homoserine => 2-Oxobutanoate + H+ + Ammonium + Succinate | cytosol | 2.5.1.48, 4.2.99.9, 4.3.1 | - | -

Genes: JX_bin_8_GM000117, JX_bin_8_GM001072, JX_bin_8_GM000068, JX_bin_8_GM001737, JX_bin_8_GM000818, JX_bin_8_GM001637, JX_bin_8_GM001135

Subsystem: Methionine Metabolism